Folate Metabolism in an organism or community that the file does not name
Subsystem of P3_B4 (Mvgnu/glyclact), a genome-scale metabolic model of an organism or community that the file does not name. It holds 13 reactions and 15 genes.
The model file names no subsystems; reactions are grouped by the subsystem or pathway that their identifiers have in BiGG, VMH, KEGG or MetaCyc, so a group may be only a fragment of its pathway.

1. Alkaline phosphatase  Dihydroneopterin (AKP1), EC 3.1.3.1
   2-Amino-4-hydroxy-6-(erythro-1,2,3-trihydroxypropyl)dihydropteridine triphosphate + 3 H2O -> Dihydroneopterin + 2 H+ + 3 Phosphate  (cytosol)
   Genes: IMMFLOJA_01676 or IMMFLOJA_03062

2. Folate reductase (FOLR2), EC 1.5.1.3
   Folate + NADPH + H+ -> 7,8-Dihydrofolate + NADP+  (cytosol)
   Genes: IMMFLOJA_02182

3. Formate-tetrahydrofolate ligase (FTHFLi), EC 6.3.4.3
   ATP + Formate + 5,6,7,8-Tetrahydrofolate -> 10-Formyltetrahydrofolate + ADP + Phosphate  (cytosol)
   Genes: IMMFLOJA_02089

4. Methenyltetrahydrofolate cyclohydrolase (MTHFC), EC 1.5.1.15, 3.5.4.9
   H2O + 5,10-Methenyltetrahydrofolate <-> 10-Formyltetrahydrofolate + H+  (cytosol)
   Genes: IMMFLOJA_01516 or IMMFLOJA_02089

5. Glycolaldehyde dehydrogenase (GCALDD), EC 1.2.1.21
   Glycolaldehyde + H2O + NAD+ -> Glycolate + 2 H+ + NADH  (cytosol)
   Genes: IMMFLOJA_00069 or IMMFLOJA_01199 or IMMFLOJA_02231

6. Glycine Cleavage System (GLYCL), EC 1.4.4.2, 1.8.1.4, 2.1.2.10
   Glycine + NAD+ + 5,6,7,8-Tetrahydrofolate -> CO2 + 5,10-Methylenetetrahydrofolate + NADH + Ammonium  (cytosol)
   Genes: IMMFLOJA_01555 and IMMFLOJA_01557

7. Methylenetetrahydrofolate dehydrogenase (NADP) (MTHFD), EC 1.5.1.5
   5,10-Methylenetetrahydrofolate + NADP+ <-> 5,10-Methenyltetrahydrofolate + NADPH  (cytosol)
   Genes: IMMFLOJA_01516

8. Tetrahydrofolate aminomethyltransferase (THFAT), EC 2.1.2.10
   H2O + 5,10-Methenyltetrahydrofolate -> 5-Formyltetrahydrofolate + H+  (cytosol)

9. 5 formethyltetrahydrofolate cyclo ligase (FTHFCL), EC 6.3.3.2
   5-Formyltetrahydrofolate + ATP -> ADP + 5,10-Methenyltetrahydrofolate + Phosphate  (cytosol)
   Genes: IMMFLOJA_01597

10. Methylenetetrahydrofolate dehydrogenase  NAD (MTHFD2i), EC 1.5.1.15
   5,10-Methylenetetrahydrofolate + NAD+ -> 5,10-Methenyltetrahydrofolate + NADH  (cytosol)
   Genes: IMMFLOJA_01467

11. 5 10 methylenetetrahydrofolatereductase  NADPH (MTHFR3), EC 1.5.1.20
   2 H+ + 5,10-Methylenetetrahydrofolate + NADPH -> 5-Methyltetrahydrofolate + NADP+  (cytosol)
   Genes: IMMFLOJA_01585

12. 2-amino-4-hydroxy-6-hydroxymethyldihydropteridine diphosphokinase (HPPK)
   2 Amino 4 hydroxy 6 hydroxymethyl 7 8 dihydropteridine + ATP -> 2 Amino 4 hydroxy 6 hydroxymethyl 7 8 dihydropteridine diphosphate + AMP + H+  (cytosol)
   Genes: IMMFLOJA_05658

13. Dihydropteroate synthase (FOLD3), EC 2.5.1.15
   2 Amino 4 hydroxy 6 hydroxymethyl 7 8 dihydropteridine diphosphate + 4-Aminobenzoate -> Dihydropteroate + Diphosphate  (cytosol)
   Genes: IMMFLOJA_05656

Genes: IMMFLOJA_01676, IMMFLOJA_03062, IMMFLOJA_05656, IMMFLOJA_02182, IMMFLOJA_01597, IMMFLOJA_02089, IMMFLOJA_00069, IMMFLOJA_01199, IMMFLOJA_02231, IMMFLOJA_01555, IMMFLOJA_01557, IMMFLOJA_05658, IMMFLOJA_01516, IMMFLOJA_01467, IMMFLOJA_01585